# Biosynthesis of cofactors - Melaminivora jejuensis (part 2 of 2)
KEGG pathway mje01240
Organism: Melaminivora jejuensis (Prokaryotes > Bacteria > Betaproteobacteria > Melaminivora)
Derived from the reference map by orthology, which does not show that the pathway is active here.

Riboflavin biosynthesis, plants and bacteria, GTP => riboflavin/FMN/FAD (module M00125, partly present):
9. FMN => FAD. ATP + FMN <=> Diphosphate + FAD (R00161, EC 2.7.7.2). Catalysed by riboflavin kinase / FMN adenylyltransferase: LVC68_05355.

Ubiquinone biosynthesis, O2-independent, prokaryotes, chorismate (+ polyprenyl-PP) => ubiquinol (module M00989, partly present):
1. Chorismate <=> 4-Hydroxybenzoate. Reaction R01302. No gene is listed for this step.
2. 4-Hydroxybenzoate + all-trans-Polyprenyl diphosphate => 4-Hydroxy-3-polyprenylbenzoate. all-trans-Polyprenyl diphosphate + 4-Hydroxybenzoate <=> 4-Hydroxy-3-polyprenylbenzoate + Diphosphate (R05000, EC 2.5.1.39). Catalysed by 4-hydroxybenzoate polyprenyltransferase: ubiA (LVC68_01825).
3. 4-Hydroxy-3-polyprenylbenzoate => 2-Polyprenylphenol. 2-Polyprenylphenol + CO2 <=> 4-Hydroxy-3-polyprenylbenzoate (R04985, EC 4.1.1.98). Catalysed by 4-hydroxy-3-polyprenylbenzoate decarboxylase: ubiD (LVC68_11625); flavin prenyltransferase: LVC68_11620.
4. 2-Polyprenylphenol => 2-Polyprenyl-6-hydroxyphenol. 2-Polyprenylphenol + Prephenate + Acceptor <=> 2-Polyprenyl-6-hydroxyphenol + Phenylpyruvate + CO2 + Reduced acceptor (R13439, EC 1.97.1.15). Catalysed by 2-(all-trans-polyprenyl)phenol 6-hydroxylase (prephenate) UbiU: LVC68_11600; 2-(all-trans-polyprenyl)phenol 6-hydroxylase (prephenate) UbiV: LVC68_11605.
5. 2-Polyprenyl-6-hydroxyphenol => 2-Polyprenyl-6-methoxyphenol. 2-Polyprenyl-6-hydroxyphenol + S-Adenosyl-L-methionine <=> 2-Polyprenyl-6-methoxyphenol + S-Adenosyl-L-homocysteine (R08769, EC 2.1.1.222). Catalysed by 2-polyprenyl-6-hydroxyphenyl methylase / 3-demethylubiquinone-9 3-methyltransferase: ubiG (LVC68_07325).
6. 2-Polyprenyl-6-methoxyphenol => 2-Methoxy-6-all-trans-polyprenyl-1,4-benzoquinol. 2-Polyprenyl-6-methoxyphenol + Prephenate + Acceptor <=> 2-Methoxy-6-all-trans-polyprenyl-1,4-benzoquinol + Phenylpyruvate + CO2 + Reduced acceptor (R13440, EC 1.97.1.15). Catalysed by 2-(all-trans-polyprenyl)phenol 6-hydroxylase (prephenate) UbiU: LVC68_11600; 2-(all-trans-polyprenyl)phenol 6-hydroxylase (prephenate) UbiV: LVC68_11605.
7. 2-Methoxy-6-all-trans-polyprenyl-1,4-benzoquinol => 5-Methoxy-2-methyl-3-(all-trans-polyprenyl)benzene-1,4-diol. S-Adenosyl-L-methionine + 2-Methoxy-6-all-trans-polyprenyl-1,4-benzoquinol <=> S-Adenosyl-L-homocysteine + 5-Methoxy-2-methyl-3-(all-trans-polyprenyl)benzene-1,4-diol (R09737, EC 2.1.1.201). Catalysed by demethylmenaquinone methyltransferase / 2-methoxy-6-polyprenyl-1,4-benzoquinol methylase: LVC68_00425, ubiE (LVC68_04175).
8. 5-Methoxy-2-methyl-3-(all-trans-polyprenyl)benzene-1,4-diol => 3-Demethylubiquinol. 5-Methoxy-2-methyl-3-(all-trans-polyprenyl)benzene-1,4-diol + Prephenate + Acceptor <=> 3-Demethylubiquinol + Phenylpyruvate + CO2 + Reduced acceptor (R13441, EC 1.97.1.15). Catalysed by 2-(all-trans-polyprenyl)phenol 6-hydroxylase (prephenate) UbiU: LVC68_11600; 2-(all-trans-polyprenyl)phenol 6-hydroxylase (prephenate) UbiV: LVC68_11605.
9. 3-Demethylubiquinol => Ubiquinol. S-Adenosyl-L-methionine + 3-Demethylubiquinol <=> S-Adenosyl-L-homocysteine + Ubiquinol (R12657, EC 2.1.1.64). Catalysed by 2-polyprenyl-6-hydroxyphenyl methylase / 3-demethylubiquinone-9 3-methyltransferase: ubiG.

De novo pyrimidine biosynthesis, glutamine (+ PRPP) => UMP (module M00051, partly present):
1. L-Glutamine => Carbamoyl phosphate. 2 ATP + L-Glutamine + HCO3- + H2O <=> 2 ADP + Orthophosphate + L-Glutamate + Carbamoyl phosphate (R00575, EC 6.3.5.5). Catalysed by carbamoyl-phosphate synthase large subunit: carB (LVC68_09220), LVC68_14965; carbamoyl-phosphate synthase small subunit: carA (LVC68_09225).
2. Carbamoyl phosphate => N-Carbamoyl-L-aspartate. Carbamoyl phosphate + L-Aspartate <=> Orthophosphate + N-Carbamoyl-L-aspartate (R01397, EC 2.1.3.2). Catalysed by aspartate carbamoyltransferase catalytic subunit: LVC68_03380.
3. N-Carbamoyl-L-aspartate => (S)-Dihydroorotate. (S)-Dihydroorotate + H2O <=> N-Carbamoyl-L-aspartate (R01993, EC 3.5.2.3). Catalysed by dihydroorotase: pyrC (LVC68_02835), LVC68_03385.
4. (S)-Dihydroorotate => Orotate. (S)-Dihydroorotate + Quinone <=> Orotate + Hydroquinone (R01868, EC 1.3.5.2). Catalysed by dihydroorotate dehydrogenase: LVC68_07825.
5. Orotate + 5-Phospho-alpha-D-ribose 1-diphosphate => Orotidine 5'-phosphate. Orotidine 5'-phosphate + Diphosphate <=> Orotate + 5-Phospho-alpha-D-ribose 1-diphosphate (R01870, EC 2.4.2.10). Catalysed by orotate phosphoribosyltransferase: pyrE (LVC68_01060).
6. Orotidine 5'-phosphate => UMP. Orotidine 5'-phosphate <=> UMP + CO2 (R00965, EC 4.1.1.23). Catalysed by orotidine-5'-phosphate decarboxylase: pyrF (LVC68_16560).

Thiamine biosynthesis, prokaryotes, AIR (+ DXP/glycine) => TMP/TPP (module M00895, partly present):
1. Sulfur-carrier protein => Adenylyl-[sulfur-carrier protein]. Reaction R07459. No gene is listed for this step.
2. Adenylyl-[sulfur-carrier protein] => Thiocarboxy-[sulfur-carrier protein]. Reaction R07461. No gene is listed for this step.
3. New starting compound: Glycine => Iminoglycine. Glycine + Oxygen <=> Iminoglycine + Hydrogen peroxide (R07463, EC 1.4.3.19). Catalysed by glycine oxidase: thiO (LVC68_12370).
4. 1-Deoxy-D-xylulose 5-phosphate + Iminoglycine + Thiocarboxy-[sulfur-carrier protein] => 2-[(2R,5Z)-2-Carboxy-4-methylthiazol-5(2H)-ylidene]ethyl phosphate. 1-Deoxy-D-xylulose 5-phosphate + Iminoglycine + Thiocarboxy-[sulfur-carrier protein] <=> 2-[(2R,5Z)-2-Carboxy-4-methylthiazol-5(2H)-ylidene]ethyl phosphate + Sulfur-carrier protein + 2 H2O (R10247, EC 2.8.1.10). Catalysed by thiazole synthase: LVC68_12380.
5. 2-[(2R,5Z)-2-Carboxy-4-methylthiazol-5(2H)-ylidene]ethyl phosphate => 2-(2-Carboxy-4-methylthiazol-5-yl)ethyl phosphate. Reaction R09977. No gene is listed for this step.
6. New starting compound: Aminoimidazole ribotide => 4-Amino-2-methyl-5-(phosphooxymethyl)pyrimidine. Aminoimidazole ribotide + S-Adenosyl-L-methionine <=> 4-Amino-2-methyl-5-(phosphooxymethyl)pyrimidine + 5'-Deoxyadenosine + L-Methionine + Formate + CO (R03472, EC 4.1.99.17). Catalysed by phosphomethylpyrimidine synthase: thiC (LVC68_03090).
7. 4-Amino-2-methyl-5-(phosphooxymethyl)pyrimidine => 4-Amino-5-hydroxymethyl-2-methylpyrimidine diphosphate. ATP + 4-Amino-2-methyl-5-(phosphooxymethyl)pyrimidine <=> ADP + 4-Amino-5-hydroxymethyl-2-methylpyrimidine diphosphate (R04509, EC 2.7.4.7). Catalysed by hydroxymethylpyrimidine/phosphomethylpyrimidine kinase: LVC68_03330, thiD (LVC68_12365).
8. 4-Amino-5-hydroxymethyl-2-methylpyrimidine diphosphate + 2-(2-Carboxy-4-methylthiazol-5-yl)ethyl phosphate => Thiamin monophosphate. 4-Amino-5-hydroxymethyl-2-methylpyrimidine diphosphate + 2-(2-Carboxy-4-methylthiazol-5-yl)ethyl phosphate <=> Thiamin monophosphate + Diphosphate + CO2 (R10712, EC 2.5.1.3). Catalysed by thiamine-phosphate pyrophosphorylase: thiE (LVC68_12385).
9. Thiamin monophosphate => Thiamin diphosphate. ATP + Thiamin monophosphate <=> ADP + Thiamin diphosphate (R00617, EC 2.7.4.16). Catalysed by thiamine-monophosphate kinase: thiL (LVC68_01690).

Pyridoxal phosphate biosynthesis, erythrose-4P => pyridoxal-P (module M00124, partly present):
1. D-Erythrose 4-phosphate <=> 4-Phospho-D-erythronate. Reaction R01825. No gene is listed for this step.
2. 4-Phospho-D-erythronate <=> 2-Oxo-3-hydroxy-4-phosphobutanoate. Reaction R04210. No gene is listed for this step.
3. 2-Oxo-3-hydroxy-4-phosphobutanoate <=> O-Phospho-4-hydroxy-L-threonine. O-Phospho-4-hydroxy-L-threonine + 2-Oxoglutarate <=> 2-Oxo-3-hydroxy-4-phosphobutanoate + L-Glutamate (R05085, EC 2.6.1.52). Catalysed by phosphoserine aminotransferase: serC (LVC68_07310).
4. O-Phospho-4-hydroxy-L-threonine => 2-Amino-3-oxo-4-phosphonooxybutyrate. O-Phospho-4-hydroxy-L-threonine + NAD+ <=> 2-Amino-3-oxo-4-phosphonooxybutyrate + NADH + H+ (R05681, EC 1.1.1.262). Catalysed by 4-hydroxythreonine-4-phosphate dehydrogenase: pdxA (LVC68_13265).
5. 2-Amino-3-oxo-4-phosphonooxybutyrate => 3-Amino-2-oxopropyl phosphate. 2-Amino-3-oxo-4-phosphonooxybutyrate <=> 3-Amino-2-oxopropyl phosphate + CO2 (R07406, EC 1.1.1.262). Catalysed by 4-hydroxythreonine-4-phosphate dehydrogenase: pdxA.
6. 3-Amino-2-oxopropyl phosphate => Pyridoxine phosphate. 3-Amino-2-oxopropyl phosphate + 1-Deoxy-D-xylulose 5-phosphate <=> Pyridoxine phosphate + Orthophosphate + 2 H2O (R05838, EC 2.6.99.2). Catalysed by pyridoxine 5-phosphate synthase: LVC68_11780.
7. Pyridoxine phosphate => Pyridoxal phosphate. Pyridoxine phosphate + Oxygen <=> Hydrogen peroxide + Pyridoxal phosphate (R00278, EC 1.4.3.5). Catalysed by pyridoxamine 5'-phosphate oxidase: pdxH (LVC68_09290).

NAD biosynthesis, aspartate => quinolinate => NAD (module M00115, partly present):
1. L-Aspartate => Iminoaspartate. L-Aspartate + Oxygen <=> Iminoaspartate + Hydrogen peroxide (R00481, EC 1.4.3.16). Catalysed by L-aspartate oxidase: nadB (LVC68_03725).
2. Iminoaspartate => Quinolinate. Quinolinate + 2 H2O + Orthophosphate <=> Iminoaspartate + Glycerone phosphate (R04292, EC 2.5.1.72). Catalysed by quinolinate synthase: nadA (LVC68_03695).
3. Quinolinate => Nicotinate D-ribonucleotide. Nicotinate D-ribonucleotide + Diphosphate + CO2 <=> Quinolinate + 5-Phospho-alpha-D-ribose 1-diphosphate (R03348, EC 2.4.2.19). Catalysed by nicotinate-nucleotide pyrophosphorylase (carboxylating): nadC (LVC68_03690).
4. Nicotinate D-ribonucleotide => Deamino-NAD+. Reaction R03005. No gene is listed for this step.
5. Deamino-NAD+ => NAD+. ATP + Deamino-NAD+ + L-Glutamine + H2O <=> AMP + Diphosphate + NAD+ + L-Glutamate (R00257, EC 6.3.5.1). Catalysed by NAD+ synthase (glutamine-hydrolysing): nadE (LVC68_13650).

C1-unit interconversion, prokaryotes (module M00140, partly present):
1. Tetrahydrofolate => 5,10-Methylenetetrahydrofolate. 5,10-Methylenetetrahydrofolate + Glycine + H2O <=> Tetrahydrofolate + L-Serine (R00945, EC 2.1.2.1). Catalysed by glycine hydroxymethyltransferase: LVC68_06555.
2. 5,10-Methylenetetrahydrofolate <=> 5,10-Methenyltetrahydrofolate. 5,10-Methylenetetrahydrofolate + NADP+ <=> 5,10-Methenyltetrahydrofolate + NADPH (R01220, EC 1.5.1.5). Catalysed by methylenetetrahydrofolate dehydrogenase (NADP+) / methenyltetrahydrofolate cyclohydrolase: folD (LVC68_07845).
3. 5,10-Methenyltetrahydrofolate <=> 10-Formyltetrahydrofolate. 5,10-Methenyltetrahydrofolate + H2O <=> 10-Formyltetrahydrofolate + H+ (R01655, EC 3.5.4.9). Catalysed by methylenetetrahydrofolate dehydrogenase (NADP+) / methenyltetrahydrofolate cyclohydrolase: folD.
4. 10-Formyltetrahydrofolate => Tetrahydrofolate. Reaction R00943. No gene is listed for this step.

Pantothenate biosynthesis, valine/L-aspartate => pantothenate (module M00119, partly present):
1. L-Valine <=> 3-Methyl-2-oxobutanoic acid. L-Valine + 2-Oxoglutarate <=> 3-Methyl-2-oxobutanoic acid + L-Glutamate (R01214, EC 2.6.1.42). Catalysed by branched-chain amino acid aminotransferase: LVC68_00855.
2. 3-Methyl-2-oxobutanoic acid => 2-Dehydropantoate. 5,10-Methylenetetrahydrofolate + 3-Methyl-2-oxobutanoic acid + H2O <=> Tetrahydrofolate + 2-Dehydropantoate (R01226, EC 2.1.2.11). Catalysed by 3-methyl-2-oxobutanoate hydroxymethyltransferase: panB (LVC68_03685).
3. 2-Dehydropantoate => (R)-Pantoate. Reaction R02472. No gene is listed for this step.
4. New starting compound: L-Aspartate => beta-Alanine. Reaction R00489. No gene is listed for this step.
5. (R)-Pantoate + beta-Alanine => Pantothenate. ATP + (R)-Pantoate + beta-Alanine <=> AMP + Diphosphate + Pantothenate (R02473, EC 6.3.2.1). Catalysed by pantoate--beta-alanine ligase: panC (LVC68_03680).

Further reactions:
Uroporphyrinogen III => Precorrin 2. 2 S-Adenosyl-L-methionine + Uroporphyrinogen III <=> 2 S-Adenosyl-L-homocysteine + Precorrin 2 (R03194, EC 2.1.1.107). Catalysed by uroporphyrin-III C-methyltransferase: cobA (LVC68_06135); uroporphyrinogen III methyltransferase / synthase: LVC68_12905.
Sirohydrochlorin => Cobalt-sirohydrochlorin. Sirohydrochlorin + Cobalt ion <=> Cobalt-sirohydrochlorin + 2 H+ (R05807, EC 4.99.1.3). Catalysed by sirohydrochlorin cobaltochelatase: LVC68_07665.
Cobyrinate => Cob(II)yrinate a,c diamide. Cobyrinate + 2 L-Glutamine + 2 ATP + 2 H2O <=> Cob(II)yrinate a,c diamide + 2 L-Glutamate + 2 ADP + 2 Orthophosphate (R05815, EC 6.3.5.11). Catalysed by cobyrinic acid a,c-diamide synthase: LVC68_07745.
1,4-Dihydroxy-2-naphthoyl-CoA => 1,4-Dihydroxy-2-naphthoate. 1,4-Dihydroxy-2-naphthoyl-CoA + H2O <=> 1,4-Dihydroxy-2-naphthoate + CoA (R07262, EC 3.1.2.28). Catalysed by 1,4-dihydroxy-2-naphthoyl-CoA hydrolase: LVC68_16615.
Hydrogenobyrinate => Hydrogenobyrinate a,c diamide. Hydrogenobyrinate + 2 L-Glutamine + 2 ATP + 2 H2O <=> Hydrogenobyrinate a,c diamide + 2 Orthophosphate + 2 L-Glutamate + 2 ADP (R05224, EC 6.3.5.9). Catalysed by cobyrinic acid a,c-diamide synthase: LVC68_07745.
Hydrogenobyrinate a,c diamide => Cob(II)yrinate a,c diamide. Hydrogenobyrinate a,c diamide + Cobalt ion + ATP + H2O <=> Cob(II)yrinate a,c diamide + Orthophosphate + ADP + H+ (R05227, EC 6.6.1.2). Catalysed by cobaltochelatase CobN: cobN (LVC68_05425).
Demethylmenaquinol => Menaquinol. Demethylmenaquinol + S-Adenosyl-L-methionine <=> Menaquinol + S-Adenosyl-L-homocysteine (R09736, EC 2.1.1.163). Catalysed by demethylmenaquinone methyltransferase / 2-methoxy-6-polyprenyl-1,4-benzoquinol methylase: LVC68_00425, ubiE.
Coproporphyrin III => Fe-coproporphyrin III. Fe-coproporphyrin III + 2 H+ <=> Coproporphyrin III + Fe2+ (R11329, EC 4.99.1.9). Catalysed by protoporphyrin/coproporphyrin ferrochelatase: hemH.
D-Glucose 1-phosphate => UDP-glucose. UTP + D-Glucose 1-phosphate <=> Diphosphate + UDP-glucose (R00289, EC 2.7.7.9). Catalysed by UTP--glucose-1-phosphate uridylyltransferase: galU (LVC68_12525).
Dethiobiotin => Biotin. Dethiobiotin + Sulfur donor + 2 S-Adenosyl-L-methionine + 2 e- + 2 H+ <=> Biotin + 2 L-Methionine + 2 5'-Deoxyadenosine (R01078, EC 2.8.1.6). Catalysed by biotin synthase: bioB (LVC68_08740).
3-Aminopropanal => beta-Alanine. 3-Aminopropanal + NAD+ + H2O <=> beta-Alanine + NADH + H+ (R00904, EC 1.2.1.3). Catalysed by aldehyde dehydrogenase (NAD+): LVC68_07075.
Chorismate => 4-Amino-4-deoxychorismate. Chorismate + L-Glutamine <=> 4-Amino-4-deoxychorismate + L-Glutamate (R01716, EC 2.6.1.85). Catalysed by para-aminobenzoate synthetase / 4-amino-4-deoxychorismate lyase: LVC68_03700.
4-Amino-4-deoxychorismate => 4-Aminobenzoate. 4-Amino-4-deoxychorismate <=> 4-Aminobenzoate + Pyruvate (R05553, EC 4.1.3.38). Catalysed by para-aminobenzoate synthetase / 4-amino-4-deoxychorismate lyase: LVC68_03700.
Phylloquinone => Phylloquinol. Phylloquinone + NADH + H+ <=> Phylloquinol + NAD+ (R03816, EC 1.6.5.2). Catalysed by NAD(P)H dehydrogenase (quinone): wrbA (LVC68_07950).
Heme => Heme O. Heme + H2O + trans,trans-Farnesyl diphosphate <=> Heme O + Diphosphate (R07411, EC 2.5.1.141). Catalysed by heme o synthase: cyoE (LVC68_03545), cyoE (LVC68_05505).
Heme O => Heme A. Heme O + H2O + 2 Acceptor <=> Heme A + 2 Reduced acceptor (R07412, EC 1.17.99.9). Catalysed by heme a synthase: LVC68_03540.
GTP => 7,8-Dihydroneopterin 3'-triphosphate. GTP + H2O <=> 7,8-Dihydroneopterin 3'-triphosphate + Formate (R00424, EC 3.5.4.16). Catalysed by GTP cyclohydrolase IA: LVC68_04250.
4-Methyl-5-(2-phosphooxyethyl)thiazole + 4-Amino-5-hydroxymethyl-2-methylpyrimidine diphosphate => Thiamin monophosphate. 4-Amino-5-hydroxymethyl-2-methylpyrimidine diphosphate + 4-Methyl-5-(2-phosphooxyethyl)thiazole <=> Diphosphate + Thiamin monophosphate (R03223, EC 2.5.1.3). Catalysed by thiamine-phosphate pyrophosphorylase: thiE.
Menaquinone => Menaquinol. Menaquinone + H+ + NADH <=> Menaquinol + NAD+ (R02964, EC 1.6.5.2). Catalysed by NAD(P)H dehydrogenase (quinone): wrbA.
NAD+ => NADP+. ATP + NAD+ <=> ADP + NADP+ (R00104, EC 2.7.1.23). Catalysed by NAD+ kinase: LVC68_04370.
Dihydrofolate <=> Folate. Dihydrofolate + NAD+ <=> Folate + NADH + H+ (R02235, EC 1.5.1.3). Catalysed by dihydrofolate reductase: LVC68_10665.
Folate => Tetrahydrofolate. Tetrahydrofolate + 2 NAD+ <=> Folate + 2 NADH + 2 H+ (R00937, EC 1.5.1.3). Catalysed by dihydrofolate reductase: LVC68_10665.
Tetrahydrofolate <=> THF-L-glutamate. ATP + Tetrahydrofolate + L-Glutamate <=> ADP + Orthophosphate + THF-L-glutamate (R00942, EC 6.3.2.17). Catalysed by dihydrofolate synthase / folylpolyglutamate synthase: folC.
Folate => Tetrahydrofolate. Tetrahydrofolate + 2 NADP+ <=> Folate + 2 NADPH + 2 H+ (R00940, EC 1.5.1.3). Catalysed by dihydrofolate reductase: LVC68_10665.
Dihydrofolate <=> Folate. Dihydrofolate + NADP+ <=> Folate + NADPH + H+ (R02236, EC 1.5.1.3). Catalysed by dihydrofolate reductase: LVC68_10665.
4-Amino-5-hydroxymethyl-2-methylpyrimidine => 4-Amino-2-methyl-5-(phosphooxymethyl)pyrimidine. ATP + 4-Amino-5-hydroxymethyl-2-methylpyrimidine <=> ADP + 4-Amino-2-methyl-5-(phosphooxymethyl)pyrimidine (R03471, EC 2.7.1.49). Catalysed by hydroxymethylpyrimidine/phosphomethylpyrimidine kinase: LVC68_03330, thiD.
Enzyme N6-(dihydrolipoyl)lysine <=> Enzyme N6-(lipoyl)lysine. Enzyme N6-(dihydrolipoyl)lysine + NAD+ <=> Enzyme N6-(lipoyl)lysine + NADH + H+ (R07618, EC 1.8.1.4). Catalysed by dihydrolipoyl dehydrogenase: lpdA (LVC68_06950), lpdA (LVC68_07870), LVC68_10110, lpdA (LVC68_14605).
L-Methionine => S-Adenosyl-L-methionine. Orthophosphate + Diphosphate + S-Adenosyl-L-methionine <=> ATP + L-Methionine + H2O (R00177, EC 2.5.1.6). Catalysed by S-adenosylmethionine synthetase: metK (LVC68_13640).
Nicotinate => Nicotinate D-ribonucleotide. Nicotinate D-ribonucleotide + Diphosphate + ADP + Orthophosphate <=> Nicotinate + 5-Phospho-alpha-D-ribose 1-diphosphate + ATP + H2O + H+ (R01724, EC 6.3.4.21). Catalysed by nicotinate phosphoribosyltransferase: pncB (LVC68_09405).
Cob(I)alamin => Cobamide coenzyme. ATP + Cob(I)alamin <=> Triphosphate + Cobamide coenzyme (R01492, EC 2.5.1.17). Catalysed by cob(I)alamin adenosyltransferase: LVC68_16600; cob(I)alamin adenosyltransferase: cobO.
3-(4-Hydroxyphenyl)pyruvate => Homogentisate. 3-(4-Hydroxyphenyl)pyruvate + Oxygen <=> Homogentisate + CO2 (R02521, EC 1.13.11.27). Catalysed by 4-hydroxyphenylpyruvate dioxygenase: hppD (LVC68_14705).
L-Cysteine => [Enzyme]-S-sulfanylcysteine. [Enzyme]-cysteine + L-Cysteine <=> [Enzyme]-S-sulfanylcysteine + L-Alanine (R07460, EC 2.8.1.7). Catalysed by cysteine desulfurase: LVC68_10070.
7,8-Dihydrobiopterin => Tetrahydrobiopterin. Tetrahydrobiopterin + NADP+ <=> 7,8-Dihydrobiopterin + NADPH + H+ (R11765, EC 1.5.1.3). Catalysed by dihydrofolate reductase: LVC68_10665.
THF-polyglutamate <=> THF-polyglutamate. ATP + THF-polyglutamate(n) + L-Glutamate <=> ADP + Orthophosphate + THF-polyglutamate(n+1) (R04241, EC 6.3.2.17). Catalysed by dihydrofolate synthase / folylpolyglutamate synthase: folC.

Modules complete in this genome:
Tetrahydrofolate biosynthesis, GTP => THF (M00126)
Adenine ribonucleotide biosynthesis, IMP => ADP,ATP (M00049)
Pyrimidine ribonucleotide biosynthesis, UMP => UDP/UTP,CDP/CTP (M00052)
Glutathione biosynthesis, glutamate => glutathione (M00118)
Coenzyme A biosynthesis, pantothenate => CoA (M00120)
Heme biosynthesis, plants and bacteria, glutamate => heme (M00121)
Cobalamin biosynthesis, cobyrinate a,c-diamide => cobalamin (M00122)
Lipoic acid biosynthesis, plants and bacteria, octanoyl-ACP => dihydrolipoyl-E2/H (M00881)
Molybdenum cofactor biosynthesis, GTP => molybdenum cofactor (M00880)
